A KEGG organism pathway
Organism: Brassica rapa (field mustard) (Eukaryotes > Plants > Eudicots > Mustard family) (part 1 of 6)
Genes are placed on KEGG's reference pathway by orthology. The organism may not use every step.

## Reaction sequence 1 (genes listed for only part of it)
Step 1: (S)-2,3-Epoxysqualene <=> Cycloartenol (R03200, EC 5.4.99.8). Catalysed by cycloartenol synthase: 103828738, 103860345.
Step 2: Cycloartenol <=> 24-Methylidenecycloartanol. Cycloartenol + S-Adenosyl-L-methionine <=> 24-Methylidenecycloartanol + S-Adenosyl-L-homocysteine (R07481, EC 2.1.1.41). Catalysed by sterol 24-C-methyltransferase: 103850891, 103856028.
Step 3: 24-Methylidenecycloartanol <=> 3beta-Hydroxy-4beta,14alpha-dimethyl-9beta,19-cyclo-5alpha-ergost-24(24(1))-en-4alpha-carboxylate. 24-Methylidenecycloartanol + 6 Ferrocytochrome b5 + 3 Oxygen + 6 H+ <=> 3beta-Hydroxy-4beta,14alpha-dimethyl-9beta,19-cyclo-5alpha-ergost-24(24(1))-en-4alpha-carboxylate + 6 Ferricytochrome b5 + 4 H2O (R12377, EC 1.14.18.10). Catalysed by plant 4,4-dimethylsterol C-4alpha-methyl-monooxygenase: 103853483, 103860261, 103860313.
Step 4: 3beta-Hydroxy-4beta,14alpha-dimethyl-9beta,19-cyclo-5alpha-ergost-24(24(1))-en-4alpha-carboxylate <=> Cycloeucalenone. 3beta-Hydroxy-4beta,14alpha-dimethyl-9beta,19-cyclo-5alpha-ergost-24(24(1))-en-4alpha-carboxylate + NAD+ <=> Cycloeucalenone + NADH + CO2 + H+ (R12371, EC 1.1.1.418). Catalysed by plant 3beta-hydroxysteroid-4alpha-carboxylate 3-dehydrogenase: 103842157, 103843901, 103866715.
Step 5: Cycloeucalenone <=> Cycloeucalenol. Reaction R12399. No gene is listed for this step.
Step 6: Cycloeucalenol <=> Obtusifoliol (R03775, EC 5.5.1.9). Catalysed by cycloeucalenol cycloisomerase: 103842220, 103858451.
Step 7: Obtusifoliol <=> 4alpha-Methyl-5alpha-ergosta-8,14,24(28)-trien-3beta-ol. Obtusifoliol + 3 [Reduced NADPH---hemoprotein reductase] + 3 Oxygen <=> 4alpha-Methyl-5alpha-ergosta-8,14,24(28)-trien-3beta-ol + Formate + 3 [Oxidized NADPH---hemoprotein reductase] + 4 H2O (R05731, EC 1.14.14.154). Catalysed by sterol 14alpha-demethylase: 103836218, 103842743, 103871918.
Step 8: 4alpha-Methyl-5alpha-ergosta-8,14,24(28)-trien-3beta-ol <=> 4alpha-Methylfecosterol. 4alpha-Methyl-5alpha-ergosta-8,14,24(28)-trien-3beta-ol + NADPH + H+ <=> 4alpha-Methylfecosterol + NADP+ (R07483, EC 1.3.1.70). Catalysed by Delta14-sterol reductase: 103850274, 103872154.
Step 9: 4alpha-Methylfecosterol <=> 24-Methylenelophenol (R07484, EC 5.3.3.5). Catalysed by cholestenol Delta-isomerase: 103829457, 103872807.
Step 10: 24-Methylenelophenol <=> 24-Ethylidenelophenol. S-Adenosyl-L-methionine + 24-Methylenelophenol <=> S-Adenosyl-L-homocysteine + 24-Ethylidenelophenol (R05776, EC 2.1.1.143). Catalysed by 24-methylenesterol C-methyltransferase: 103832055, 108870355, 117125925.
Step 11: 24-Ethylidenelophenol <=> 4alpha-Carboxy-stigmasta-7,24(24(1))-dien-3beta-ol. 24-Ethylidenelophenol + 6 Ferrocytochrome b5 + 3 Oxygen + 6 H+ <=> 4alpha-Carboxy-stigmasta-7,24(24(1))-dien-3beta-ol + 6 Ferricytochrome b5 + 4 H2O (R12379, EC 1.14.18.11). Catalysed by plant 4alpha-monomethylsterol monooxygenase: 103836444, 103843947, 103864965.
Step 12: 4alpha-Carboxy-stigmasta-7,24(24(1))-dien-3beta-ol <=> Avenastenone. 4alpha-Carboxy-stigmasta-7,24(24(1))-dien-3beta-ol + NAD+ <=> Avenastenone + NADH + CO2 + H+ (R12376, EC 1.1.1.418). Catalysed by plant 3beta-hydroxysteroid-4alpha-carboxylate 3-dehydrogenase: 103842157, 103843901, 103866715.
Step 13: Avenastenone <=> Delta7-Avenasterol. Reaction R12401. No gene is listed for this step.
Step 14: Delta7-Avenasterol <=> 5-Dehydroavenasterol. Delta7-Avenasterol + 2 Ferrocytochrome b5 + Oxygen + 2 H+ <=> 5-Dehydroavenasterol + 2 Ferricytochrome b5 + 2 H2O (R07486, EC 1.14.19.20). Catalysed by Delta7-sterol 5-desaturase: 103843392, 103843402, 103858971, 103858974, 103870908.
Step 15: 5-Dehydroavenasterol <=> Isofucosterol (R07487, EC 1.3.1.21). Catalysed by 7-dehydrocholesterol reductase: 103832876, 103848761.
Step 16: Isofucosterol <=> beta-Sitosterol. Isofucosterol + NADPH + H+ <=> beta-Sitosterol + NADP+ (R07488, EC 1.3.1.-). Catalysed by Delta24-sterol reductase: 103836950, 103869418.
Step 17: From the product of step 9: 24-Methylenelophenol <=> 3beta-Hydroxyergosta-7,24(24(1))-dien-4alpha-carboxylate. 24-Methylenelophenol + 6 Ferrocytochrome b5 + 3 Oxygen + 6 H+ <=> 3beta-Hydroxyergosta-7,24(24(1))-dien-4alpha-carboxylate + 6 Ferricytochrome b5 + 4 H2O (R12378, EC 1.14.18.11). Catalysed by plant 4alpha-monomethylsterol monooxygenase: 103836444, 103843947, 103864965.
Step 18: 3beta-Hydroxyergosta-7,24(24(1))-dien-4alpha-carboxylate <=> Episterone. 3beta-Hydroxyergosta-7,24(24(1))-dien-4alpha-carboxylate + NAD+ <=> Episterone + NADH + CO2 + H+ (R12375, EC 1.1.1.418). Catalysed by plant 3beta-hydroxysteroid-4alpha-carboxylate 3-dehydrogenase: 103842157, 103843901, 103866715.
Step 19: Episterone <=> Episterol. Reaction R12400. No gene is listed for this step.
Step 20: Episterol <=> 5-Dehydroepisterol. Episterol + 2 Ferrocytochrome b5 + Oxygen + 2 H+ <=> 5-Dehydroepisterol + 2 Ferricytochrome b5 + 2 H2O (R07491, EC 1.14.19.20). Catalysed by Delta7-sterol 5-desaturase: 103843392, 103843402, 103858971, 103858974, 103870908.
Step 21: 5-Dehydroepisterol <=> 24-Methylenecholesterol (R07492, EC 1.3.1.21). Catalysed by 7-dehydrocholesterol reductase: 103832876, 103848761.
Step 22: 24-Methylenecholesterol <=> Campesterol. 24-Methylenecholesterol + NADPH + H+ <=> Campesterol + NADP+ (R07493, EC 1.3.1.-). Catalysed by Delta24-sterol reductase: 103836950, 103869418.

## Reaction sequence 2 (genes listed for only part of it)
Step 1: (9Z,12Z,15Z)-Octadecatrienoic acid <=> 13(S)-HPOT. (9Z,12Z,15Z)-Octadecatrienoic acid + Oxygen <=> 13(S)-HPOT (R07869, EC 1.13.11.12). Catalysed by lipoxygenase: 103830390, 103830993, 103830994, 103830995, 103830997, 103831021, 103835956, 103842751, 103852169, 103852410, 103852787.
Step 2: 13(S)-HPOT <=> (9Z,15Z)-(13S)-12,13-Epoxyoctadeca-9,11,15-trienoic acid. 13(S)-HPOT <=> (9Z,15Z)-(13S)-12,13-Epoxyoctadeca-9,11,15-trienoic acid + H2O (R07863, EC 4.2.1.92). Catalysed by hydroperoxide dehydratase: 103848557.
Step 3: (9Z,15Z)-(13S)-12,13-Epoxyoctadeca-9,11,15-trienoic acid <=> (9S,13S,15Z)-12-Oxophyto-10,15-dienoate (R03402, EC 5.3.99.6). Catalysed by allene oxide cyclase: 103836113, 103839361, 103839364, 103875352, 103875422.
Step 4: (9S,13S,15Z)-12-Oxophyto-10,15-dienoate <=> (9S,13S,15Z)-12-Oxo-10,11-dihydrophyto-15-enoate. (9S,13S,15Z)-12-Oxo-10,11-dihydrophyto-15-enoate + NADP+ <=> (9S,13S,15Z)-12-Oxophyto-10,15-dienoate + NADPH + H+ (R03401, EC 1.3.1.42). Catalysed by 12-oxophytodienoic acid reductase: 103836339, 103842724, 103846291, 103853040, 103860353.
Step 5: (9S,13S,15Z)-12-Oxo-10,11-dihydrophyto-15-enoate <=> OPC8-CoA. ATP + (9S,13S,15Z)-12-Oxo-10,11-dihydrophyto-15-enoate + CoA <=> AMP + Diphosphate + OPC8-CoA (R07887, EC 6.2.1.-). Catalysed by OPC-8:0 CoA ligase 1: 103829425, 103829426, 103835791, 103835792, 103835794, 103835795, 103872839, 103872841.
Step 6: OPC8-CoA <=> trans-2-Enoyl-OPC8-CoA. OPC8-CoA + FAD <=> trans-2-Enoyl-OPC8-CoA + FADH2 (R07888, EC 1.3.3.6). Catalysed by acyl-CoA oxidase: 103837563, 103841125, 103844046, 103844048, 103844049, 103847601, 103857580, 103869185, 103873937, 117133757.
Step 7: trans-2-Enoyl-OPC8-CoA <=> 3-Oxo-OPC8-CoA. 3-Hydroxy-OPC8-CoA <=> trans-2-Enoyl-OPC8-CoA + H2O (R07889, EC 4.2.1.17). Catalysed by enoyl-CoA hydratase/3-hydroxyacyl-CoA dehydrogenase: 103834740, 103849627, 103853925, 103859186, 103861864, 103870717. Alternatively: 3-Hydroxy-OPC8-CoA + NAD+ <=> 3-Oxo-OPC8-CoA + NADH + H+ (R07890, EC 1.1.1.211, 1.1.1.35). Catalysed by enoyl-CoA hydratase/3-hydroxyacyl-CoA dehydrogenase: 103834740, 103849627, 103853925, 103859186, 103861864, 103870717.
Step 8: 3-Oxo-OPC8-CoA <=> OPC6-CoA. OPC6-CoA + Acetyl-CoA <=> CoA + 3-Oxo-OPC8-CoA (R07891, EC 2.3.1.16). Catalysed by acetyl-CoA acyltransferase 1: 103836556, 103854565, 103857473, 103865244, 103867566.
Step 9: OPC6-CoA <=> trans-2-Enoyl-OPC6-CoA. OPC6-CoA + FAD <=> trans-2-Enoyl-OPC6-CoA + FADH2 (R07892, EC 1.3.3.6). Catalysed by acyl-CoA oxidase: 103837563, 103841125, 103844046, 103844048, 103844049, 103847601, 103857580, 103869185, 103873937, 117133757.
Step 10: trans-2-Enoyl-OPC6-CoA <=> 3-Oxo-OPC6-CoA. 3-Hydroxy-OPC6-CoA <=> trans-2-Enoyl-OPC6-CoA + H2O (R07893, EC 4.2.1.17). Catalysed by enoyl-CoA hydratase/3-hydroxyacyl-CoA dehydrogenase: 103834740, 103849627, 103853925, 103859186, 103861864, 103870717. Alternatively: 3-Hydroxy-OPC6-CoA + NAD+ <=> 3-Oxo-OPC6-CoA + NADH + H+ (R07894, EC 1.1.1.211, 1.1.1.35). Catalysed by enoyl-CoA hydratase/3-hydroxyacyl-CoA dehydrogenase: 103834740, 103849627, 103853925, 103859186, 103861864, 103870717.
Step 11: 3-Oxo-OPC6-CoA <=> OPC4-CoA. OPC4-CoA + Acetyl-CoA <=> CoA + 3-Oxo-OPC6-CoA (R07895, EC 2.3.1.16). Catalysed by acetyl-CoA acyltransferase 1: 103836556, 103854565, 103857473, 103865244, 103867566.
Step 12: OPC4-CoA <=> trans-2-Enoyl-OPC4-CoA. OPC4-CoA + FAD <=> trans-2-Enoyl-OPC4-CoA + FADH2 (R07896, EC 1.3.3.6). Catalysed by acyl-CoA oxidase: 103837563, 103841125, 103844046, 103844048, 103844049, 103847601, 103857580, 103869185, 103873937, 117133757.
Step 13: trans-2-Enoyl-OPC4-CoA <=> 3-Oxo-OPC4-CoA. 3-Hydroxy-OPC4-CoA <=> trans-2-Enoyl-OPC4-CoA + H2O (R07897, EC 4.2.1.17). Catalysed by enoyl-CoA hydratase/3-hydroxyacyl-CoA dehydrogenase: 103834740, 103849627, 103853925, 103859186, 103861864, 103870717. Alternatively: 3-Hydroxy-OPC4-CoA + NAD+ <=> 3-Oxo-OPC4-CoA + NADH + H+ (R07898, EC 1.1.1.211, 1.1.1.35). Catalysed by enoyl-CoA hydratase/3-hydroxyacyl-CoA dehydrogenase: 103834740, 103849627, 103853925, 103859186, 103861864, 103870717.
Step 14: 3-Oxo-OPC4-CoA <=> (+)-7-Isojasmonic acid CoA. (+)-7-Isojasmonic acid CoA + Acetyl-CoA <=> CoA + 3-Oxo-OPC4-CoA (R07899, EC 2.3.1.16). Catalysed by acetyl-CoA acyltransferase 1: 103836556, 103854565, 103857473, 103865244, 103867566.
Step 15: (+)-7-Isojasmonic acid CoA => (+)-7-Isojasmonic acid. Reaction R07902. No gene is listed for this step.

## Reaction sequence 3 (genes listed for only part of it)
Step 1: L-Phenylalanine <=> trans-Cinnamate. L-Phenylalanine <=> trans-Cinnamate + Ammonia (R00697, EC 4.3.1.24). Catalysed by phenylalanine ammonia-lyase: 103829920, 103841251, 103863433, 103864245, 103865574, 103867229, 103870475.
Step 2: trans-Cinnamate <=> 4-Coumarate. trans-Cinnamate + [Reduced NADPH---hemoprotein reductase] + Oxygen <=> 4-Coumarate + [Oxidized NADPH---hemoprotein reductase] + H2O (R02253, EC 1.14.14.91). Catalysed by trans-cinnamate 4-monooxygenase: 103857322, 103857323, 103865042, 103865043, 103867954.
Step 3: New starting compound: L-Tyrosine <=> 4-Coumarate. Reaction R00737. No gene is listed for this step.
Step 4: 4-Coumarate <=> p-Coumaroyl-CoA. ATP + 4-Coumarate + CoA <=> AMP + Diphosphate + p-Coumaroyl-CoA (R01616, EC 6.2.1.12). Catalysed by 4-coumarate--CoA ligase: 103831048, 103838045, 103839764, 103839765, 103855040, 103857048, 103859897, 103859898, 103868556, 103869195, 103869196, 103869197.
Step 5: p-Coumaroyl-CoA <=> 4-Hydroxycinnamyl aldehyde. 4-Hydroxycinnamyl aldehyde + CoA + NADP+ <=> p-Coumaroyl-CoA + NADPH + H+ (R01615, EC 1.2.1.44). Catalysed by cinnamoyl-CoA reductase: 103832452, 103842872, 103853214, 103872395.
Step 6: 4-Hydroxycinnamyl aldehyde <=> 4-Coumaryl alcohol. 4-Hydroxycinnamyl aldehyde + NADPH + H+ <=> 4-Coumaryl alcohol + NADP+ (R07437, EC 1.1.1.195). Catalysed by cinnamyl-alcohol dehydrogenase: 103828048, 103831774, 103835065, 103835067, 103840386, 103842497, 103856341, 103856448, 103862330, 103869453; cinnamyl-alcohol dehydrogenase: 103828799, 103840305, 103865354, 103867418.
Step 7: From the product of step 4: p-Coumaroyl-CoA <=> 4-Coumaroylshikimate. p-Coumaroyl-CoA + Shikimate <=> CoA + 4-Coumaroylshikimate (R02416, EC 2.3.1.133). Catalysed by shikimate O-hydroxycinnamoyltransferase: 103828167, 103837935, 103856727, 103856729, 103870149, 103874054.
Step 8: 4-Coumaroylshikimate <=> 5-O-Caffeoylshikimic acid. 4-Coumaroylshikimate + [Reduced NADPH---hemoprotein reductase] + Oxygen <=> 5-O-Caffeoylshikimic acid + [Oxidized NADPH---hemoprotein reductase] + H2O (R06582, EC 1.14.14.96). Catalysed by 5-O-(4-coumaroyl)-D-quinate 3'-monooxygenase: 103857960, 103865848, 103866522.
Step 9: 5-O-Caffeoylshikimic acid <=> Caffeoyl-CoA. 5-O-Caffeoylshikimic acid + CoA <=> Caffeoyl-CoA + Shikimate (R07433, EC 2.3.1.133). Catalysed by shikimate O-hydroxycinnamoyltransferase: 103828167, 103837935, 103856727, 103856729, 103870149, 103874054.
Step 10: Caffeoyl-CoA <=> Feruloyl-CoA. S-Adenosyl-L-methionine + Caffeoyl-CoA <=> S-Adenosyl-L-homocysteine + Feruloyl-CoA (R01942, EC 2.1.1.104). Catalysed by caffeoyl-CoA O-methyltransferase: 103829136, 103831219, 103833446, 103834443, 103835436, 103852437, 103852438, 103862317, 103865968.
Step 11: Feruloyl-CoA <=> Coniferyl aldehyde. Coniferyl aldehyde + CoA + NADP+ <=> Feruloyl-CoA + NADPH + H+ (R02193, EC 1.2.1.44). Catalysed by cinnamoyl-CoA reductase: 103832452, 103842872, 103853214, 103872395.
Step 12: Coniferyl aldehyde <=> Coniferyl alcohol. Coniferyl alcohol + NADP+ <=> Coniferyl aldehyde + NADPH + H+ (R02593, EC 1.1.1.195). Catalysed by cinnamyl-alcohol dehydrogenase: 103828048, 103831774, 103835065, 103835067, 103840386, 103842497, 103856341, 103856448, 103862330, 103869453; cinnamyl-alcohol dehydrogenase: 103828799, 103840305, 103865354, 103867418.
Step 13: From the product of step 11: Coniferyl aldehyde <=> 5-Hydroxyconiferaldehyde. Coniferyl aldehyde + NADPH + H+ + Oxygen <=> 5-Hydroxyconiferaldehyde + NADP+ + H2O (R06572, EC 1.14.13.-). Catalysed by ferulate-5-hydroxylase: 103828068, 103862460, 103869607.
Step 14: 5-Hydroxyconiferaldehyde <=> Sinapoyl aldehyde. 5-Hydroxyconiferaldehyde + S-Adenosyl-L-methionine <=> Sinapoyl aldehyde + S-Adenosyl-L-homocysteine (R06576, EC 2.1.1.68). Catalysed by caffeic acid 3-O-methyltransferase / acetylserotonin O-methyltransferase / flavone 3'-O-methyltransferase: 103844876, 103844878, 103851985, 103857055, 103861716, 103868698.
Step 15: Sinapoyl aldehyde <=> Sinapyl alcohol. Sinapyl alcohol + NADP+ <=> Sinapoyl aldehyde + NADPH + H+ (R03918, EC 1.1.1.195). Catalysed by cinnamyl-alcohol dehydrogenase: 103828048, 103831774, 103835065, 103835067, 103840386, 103842497, 103856341, 103856448, 103862330, 103869453; cinnamyl-alcohol dehydrogenase: 103828799, 103840305, 103865354, 103867418.

## Reaction sequence 4
Step 1: Phytyl diphosphate + Homogentisate <=> 2-Methyl-6-phytylquinol. Phytyl diphosphate + Homogentisate <=> 2-Methyl-6-phytylquinol + Diphosphate + CO2 (R07500, EC 2.5.1.115). Catalysed by homogentisate phytyltransferase / homogentisate geranylgeranyltransferase: 103828352.
Step 2: 2-Methyl-6-phytylquinol <=> 2,3-Dimethyl-5-phytylquinol. 2-Methyl-6-phytylquinol + S-Adenosyl-L-methionine <=> 2,3-Dimethyl-5-phytylquinol + S-Adenosyl-L-homocysteine (R07501, EC 2.1.1.295). Catalysed by MPBQ/MSBQ methyltransferase: 103830388.
Step 3: 2,3-Dimethyl-5-phytylquinol <=> gamma-Tocopherol (R07502, EC 5.5.1.24). Catalysed by tocopherol cyclase: 103862197.
Step 4: gamma-Tocopherol <=> alpha-Tocopherol. S-Adenosyl-L-methionine + gamma-Tocopherol <=> S-Adenosyl-L-homocysteine + alpha-Tocopherol (R07236, EC 2.1.1.95). Catalysed by tocopherol O-methyltransferase: 103852208, 103853294.
Step 5: From the product of step 1: 2-Methyl-6-phytylquinol <=> delta-Tocopherol (R07503, EC 5.5.1.24). Catalysed by tocopherol cyclase: 103862197.
Step 6: delta-Tocopherol <=> beta-Tocopherol. delta-Tocopherol + S-Adenosyl-L-methionine <=> beta-Tocopherol + S-Adenosyl-L-homocysteine (R07504, EC 2.1.1.95). Catalysed by tocopherol O-methyltransferase: 103852208, 103853294.
Step 7: From the substrate of step 1: Geranylgeranyl diphosphate + Homogentisate <=> 6-Geranylgeranyl-2-methylbenzene-1,4-diol. Geranylgeranyl diphosphate + Homogentisate <=> Diphosphate + 6-Geranylgeranyl-2-methylbenzene-1,4-diol + CO2 (R10708, EC 2.5.1.116). Catalysed by homogentisate phytyltransferase / homogentisate geranylgeranyltransferase: 103828352.
Step 8: 6-Geranylgeranyl-2-methylbenzene-1,4-diol <=> 6-Geranylgeranyl-2,3-dimethylbenzene-1,4-diol. S-Adenosyl-L-methionine + 6-Geranylgeranyl-2-methylbenzene-1,4-diol <=> S-Adenosyl-L-homocysteine + 6-Geranylgeranyl-2,3-dimethylbenzene-1,4-diol (R10710, EC 2.1.1.295). Catalysed by MPBQ/MSBQ methyltransferase: 103830388.
Step 9: 6-Geranylgeranyl-2,3-dimethylbenzene-1,4-diol <=> gamma-Tocotrienol. gamma-Tocotrienol <=> 6-Geranylgeranyl-2,3-dimethylbenzene-1,4-diol (R10624, EC 5.5.1.24). Catalysed by tocopherol cyclase: 103862197.
Step 10: gamma-Tocotrienol <=> alpha-Tocotrienol. S-Adenosyl-L-methionine + gamma-Tocotrienol <=> S-Adenosyl-L-homocysteine + alpha-Tocotrienol (R10491, EC 2.1.1.95). Catalysed by tocopherol O-methyltransferase: 103852208, 103853294.
Step 11: From the product of step 7: 6-Geranylgeranyl-2-methylbenzene-1,4-diol <=> delta-Tocotrienol. delta-Tocotrienol <=> 6-Geranylgeranyl-2-methylbenzene-1,4-diol (R10623, EC 5.5.1.24). Catalysed by tocopherol cyclase: 103862197.
Step 12: delta-Tocotrienol <=> beta-Tocotrienol. S-Adenosyl-L-methionine + delta-Tocotrienol <=> S-Adenosyl-L-homocysteine + beta-Tocotrienol (R10492, EC 2.1.1.95). Catalysed by tocopherol O-methyltransferase: 103852208, 103853294.

## Reaction sequence 5 (genes listed for only part of it)
Step 1: Geranylgeranyl diphosphate <=> Prephytoene diphosphate. 2 Geranylgeranyl diphosphate <=> Diphosphate + Prephytoene diphosphate (R02065, EC 2.5.1.32). Catalysed by 15-cis-phytoene synthase: 103846262, 103851090, 103856237.
Step 2: Prephytoene diphosphate <=> 15-cis-Phytoene. Prephytoene diphosphate <=> Diphosphate + 15-cis-Phytoene (R04218, EC 2.5.1.32). Catalysed by 15-cis-phytoene synthase: 103846262, 103851090, 103856237.
Step 3: 15-cis-Phytoene <=> 15,9'-dicis-Phytofluene. 15-cis-Phytoene + Plastoquinone <=> 15,9'-dicis-Phytofluene + Plastoquinol (R09653, EC 1.3.5.5). Catalysed by 15-cis-phytoene desaturase: 103835193, PDS (103863556).
Step 4: 15,9'-dicis-Phytofluene <=> 9,15,9'-tricis-zeta-Carotene. 15,9'-dicis-Phytofluene + Plastoquinone <=> 9,15,9'-tricis-zeta-Carotene + Plastoquinol (R09654, EC 1.3.5.5). Catalysed by 15-cis-phytoene desaturase: 103835193, PDS.
Step 5: 9,15,9'-tricis-zeta-Carotene <=> 9,9'-dicis-zeta-Carotene (R09655, EC 5.2.1.12). Catalysed by zeta-carotene isomerase: 103871859.
Step 6: 9,9'-dicis-zeta-Carotene <=> 7,9,9'-tricis-Neurosporene. 9,9'-dicis-zeta-Carotene + Quinone <=> 7,9,9'-tricis-Neurosporene + Hydroquinone (R09656, EC 1.3.5.6). Catalysed by zeta-carotene desaturase: 103849152.
Step 7: 7,9,9'-tricis-Neurosporene <=> 7,9,7',9'-tetracis-Lycopene. 7,9,9'-tricis-Neurosporene + Quinone <=> 7,9,7',9'-tetracis-Lycopene + Hydroquinone (R09658, EC 1.3.5.6). Catalysed by zeta-carotene desaturase: 103849152.
Step 8: 7,9,7',9'-tetracis-Lycopene <=> Lycopene (R07512, EC 5.2.1.13). Catalysed by prolycopene isomerase: 103843494.
Step 9: From the product of step 2: 15-cis-Phytoene <=> all-trans-Phytofluene. Reaction R09692. No gene is listed for this step.
Step 10: all-trans-Phytofluene <=> all-trans-zeta-Carotene. all-trans-Phytofluene + Acceptor <=> all-trans-zeta-Carotene + Reduced acceptor (R04787, EC 1.3.5.5). Catalysed by 15-cis-phytoene desaturase: 103835193, PDS.
Step 11: all-trans-zeta-Carotene <=> all-trans-Neurosporene. all-trans-zeta-Carotene + Reduced acceptor + Oxygen <=> all-trans-Neurosporene + 2 H2O + Acceptor (R04798, EC 1.3.5.6). Catalysed by zeta-carotene desaturase: 103849152.
Step 12: all-trans-Neurosporene <=> Lycopene. all-trans-Neurosporene + Reduced acceptor + Oxygen <=> Lycopene + Acceptor + 2 H2O (R04800, EC 1.3.5.6). Catalysed by zeta-carotene desaturase: 103849152.

## Reaction sequence 6
Step 1: D-Ribulose 1,5-bisphosphate <=> 2-Phosphoglycolate + 3-Phospho-D-glycerate. D-Ribulose 1,5-bisphosphate + Oxygen <=> 3-Phospho-D-glycerate + 2-Phosphoglycolate (R03140, EC 4.1.1.39). Catalysed by ribulose-bisphosphate carboxylase large chain: 117125990, 117129780, rbcL (41704059); ribulose-bisphosphate carboxylase small chain: 103850112, 103852368, 103852369, 103852372, 103863779, 103863782, 103864160, 117133689.
Step 2: 2-Phosphoglycolate <=> Glycolate. 2-Phosphoglycolate + H2O <=> Glycolate + Orthophosphate (R01334, EC 3.1.3.18). Catalysed by phosphoglycolate phosphatase: 103839507, 103849168.
Step 3: Glycolate + Oxygen <=> Glyoxylate + Hydrogen peroxide (R00475, EC 1.1.3.15). Catalysed by (S)-2-hydroxy-acid oxidase: 103842047, 103842270, 103842288, 103856262, 103859555, 103859574, 103859575, 103860985, 103870027, 103870064.
Step 4: Hydrogen peroxide <=> Oxygen. 2 Hydrogen peroxide <=> Oxygen + 2 H2O (R00009, EC 1.11.1.6). Catalysed by catalase: 103829418, 103829420, 103831878, 103834369, 103835788, 103862389, 103872849, 103872850.
Step 5: From the product of step 3: Glyoxylate + L-Glutamate <=> 2-Oxoglutarate + Glycine. Glycine + 2-Oxoglutarate <=> Glyoxylate + L-Glutamate (R00372, EC 2.6.1.4, 2.6.1.44). Catalysed by alanine-glyoxylate transaminase / (R)-3-amino-2-methylpropionate-pyruvate transaminase: 103835108, 103851253, 103857781, 103859327, 103865668, 103867109; alanine-glyoxylate transaminase / serine-glyoxylate transaminase / serine-pyruvate transaminase: 103837641, 103860370; glutamate--glyoxylate aminotransferase: 103829276, 103831592, 103835672, 103840779.
* Alternative to step 5: Glyoxylate => Glycine. L-Alanine + Glyoxylate <=> Pyruvate + Glycine (R00369, EC 2.6.1.44). Catalysed by alanine-glyoxylate transaminase / (R)-3-amino-2-methylpropionate-pyruvate transaminase: 103835108, 103851253, 103857781, 103859327, 103865668, 103867109; alanine-glyoxylate transaminase / serine-glyoxylate transaminase / serine-pyruvate transaminase: 103837641, 103860370; glutamate--glyoxylate aminotransferase: 103829276, 103831592, 103835672, 103840779.
Step 6: Glycine <=> L-Serine. 5,10-Methylenetetrahydrofolate + Glycine + H2O <=> Tetrahydrofolate + L-Serine (R00945, EC 2.1.2.1). Catalysed by glycine hydroxymethyltransferase: 103830855, 103831657, 103833148, 103833575, 103834557, 103835059, 103835714, 103850860, 103856643, 103863581, 103869084.
Step 7: L-Serine + Glyoxylate <=> Hydroxypyruvate + Glycine (R00588, EC 2.6.1.45). Catalysed by alanine-glyoxylate transaminase / serine-glyoxylate transaminase / serine-pyruvate transaminase: 103837641, 103860370.
Step 8: Hydroxypyruvate <=> D-Glycerate. D-Glycerate + NAD+ <=> Hydroxypyruvate + NADH + H+ (R01388, EC 1.1.1.29, 1.1.1.81). Catalysed by glycerate dehydrogenase: 103830991, 103831222; glyoxylate/hydroxypyruvate reductase: 103830405, 103832507, 103843121, 103871992. Alternatively: D-Glycerate + NADP+ <=> Hydroxypyruvate + NADPH + H+ (R01392, EC 1.1.1.79, 1.1.1.81). Catalysed by glyoxylate/hydroxypyruvate reductase: 103830405, 103832507, 103843121, 103871992; glyoxylate/succinic semialdehyde reductase: 103828609, 103872547.
Step 9: D-Glycerate <=> 3-Phospho-D-glycerate. ATP + D-Glycerate <=> ADP + 3-Phospho-D-glycerate (R01514, EC 2.7.1.31). Catalysed by D-glycerate 3-kinase: LOC103830434 (103830434), LOC103832491 (103832491), LOC103853260 (103853260).
Step 10: From the product of step 7: Glycine <=> Ammonia. Glycine + Tetrahydrofolate + NAD+ <=> 5,10-Methylenetetrahydrofolate + Ammonia + CO2 + NADH + H+ (R01221, EC 1.4.1.27). Catalysed by glycine cleavage system P protein (glycine dehydrogenase): 103850153; dihydrolipoyl dehydrogenase: 103859689, 103860832, 103869701, 103870046, 103871503; glycine cleavage system T protein (aminomethyltransferase): LOC103836204 (103836204), LOC103843220 (103843220); glycine cleavage system H protein: 103833647, 103840158, 103857558, 103865433, 103867370, 103867390, 103874749.

## Reaction sequence 7
Step 1: Pyruvate <=> (S)-2-Acetolactate. (S)-2-Acetolactate + CO2 <=> 2 Pyruvate (R00226, EC 2.2.1.6). Catalysed by acetolactate synthase I/II/III large subunit: 103874743, 103875308; acetolactate synthase I/III small subunit: 103851035, 103857401, 103865158, 103867697.
Step 2: (S)-2-Acetolactate <=> 3-Hydroxy-3-methyl-2-oxobutanoic acid (R05071, EC 1.1.1.86). Catalysed by ketol-acid reductoisomerase: 103830170, 103841734, 103862970.
Step 3: 3-Hydroxy-3-methyl-2-oxobutanoic acid <=> (R)-2,3-Dihydroxy-3-methylbutanoate. (R)-2,3-Dihydroxy-3-methylbutanoate + NADP+ <=> 3-Hydroxy-3-methyl-2-oxobutanoic acid + NADPH + H+ (R04440, EC 1.1.1.86). Catalysed by ketol-acid reductoisomerase: 103830170, 103841734, 103862970.
* Alternative to steps 2-3: (S)-2-Acetolactate => (R)-2,3-Dihydroxy-3-methylbutanoate. (R)-2,3-Dihydroxy-3-methylbutanoate + NADP+ <=> (S)-2-Acetolactate + NADPH + H+ (R04439, EC 1.1.1.86). Catalysed by ketol-acid reductoisomerase: 103830170, 103841734, 103862970.
Step 4: (R)-2,3-Dihydroxy-3-methylbutanoate <=> 3-Methyl-2-oxobutanoic acid. (R)-2,3-Dihydroxy-3-methylbutanoate <=> 3-Methyl-2-oxobutanoic acid + H2O (R04441, EC 4.2.1.9). Catalysed by dihydroxy-acid dehydratase: 103828655, 103831845.
Step 5: 3-Methyl-2-oxobutanoic acid <=> L-Valine. L-Valine + 2-Oxoglutarate <=> 3-Methyl-2-oxobutanoic acid + L-Glutamate (R01214, EC 2.6.1.42). Catalysed by branched-chain amino acid aminotransferase: 103832897, 103832898, 103843316, 103868121, 103868123, 103871365, 103871785, 103871787, 103873035, 103875438.
Step 6: New starting compound: 2-Oxobutanoate <=> (S)-2-Aceto-2-hydroxybutanoate. Pyruvate + 2-Oxobutanoate <=> (S)-2-Aceto-2-hydroxybutanoate + CO2 (R08648, EC 2.2.1.6). Catalysed by acetolactate synthase I/II/III large subunit: 103874743, 103875308; acetolactate synthase I/III small subunit: 103851035, 103857401, 103865158, 103867697.
Step 7: (S)-2-Aceto-2-hydroxybutanoate <=> (R)-3-Hydroxy-3-methyl-2-oxopentanoate (R05069, EC 1.1.1.86). Catalysed by ketol-acid reductoisomerase: 103830170, 103841734, 103862970.
Step 8: (R)-3-Hydroxy-3-methyl-2-oxopentanoate <=> (R)-2,3-Dihydroxy-3-methylpentanoate. (R)-2,3-Dihydroxy-3-methylpentanoate + NADP+ <=> (R)-3-Hydroxy-3-methyl-2-oxopentanoate + NADPH + H+ (R05068, EC 1.1.1.86). Catalysed by ketol-acid reductoisomerase: 103830170, 103841734, 103862970.
Step 9: (R)-2,3-Dihydroxy-3-methylpentanoate <=> (S)-3-Methyl-2-oxopentanoic acid. (R)-2,3-Dihydroxy-3-methylpentanoate <=> (S)-3-Methyl-2-oxopentanoic acid + H2O (R05070, EC 4.2.1.9). Catalysed by dihydroxy-acid dehydratase: 103828655, 103831845.
Step 10: (S)-3-Methyl-2-oxopentanoic acid <=> L-Isoleucine. L-Isoleucine + 2-Oxoglutarate <=> (S)-3-Methyl-2-oxopentanoic acid + L-Glutamate (R02199, EC 2.6.1.42). Catalysed by branched-chain amino acid aminotransferase: 103832897, 103832898, 103843316, 103868121, 103868123, 103871365, 103871785, 103871787, 103873035, 103875438.

## Reaction sequence 8
Step 1: 5-Phospho-alpha-D-ribose 1-diphosphate <=> 1-(5-Phospho-D-ribosyl)-ATP. 1-(5-Phospho-D-ribosyl)-ATP + Diphosphate <=> ATP + 5-Phospho-alpha-D-ribose 1-diphosphate (R01071, EC 2.4.2.17). Catalysed by ATP phosphoribosyltransferase: 103828719, 103838635, 103871753.
Step 2: 1-(5-Phospho-D-ribosyl)-ATP <=> Phosphoribosyl-AMP. 1-(5-Phospho-D-ribosyl)-ATP + H2O <=> Phosphoribosyl-AMP + Diphosphate (R04035, EC 3.6.1.31). Catalysed by phosphoribosyl-AMP cyclohydrolase / phosphoribosyl-ATP pyrophosphohydrolase: 103840211, 103868926.
Step 3: Phosphoribosyl-AMP <=> 5-(5-Phospho-D-ribosylaminoformimino)-1-(5-phosphoribosyl)-imidazole-4-carboxamide. Phosphoribosyl-AMP + H2O <=> 5-(5-Phospho-D-ribosylaminoformimino)-1-(5-phosphoribosyl)-imidazole-4-carboxamide (R04037, EC 3.5.4.19). Catalysed by phosphoribosyl-AMP cyclohydrolase / phosphoribosyl-ATP pyrophosphohydrolase: 103840211, 103868926.
Step 4: 5-(5-Phospho-D-ribosylaminoformimino)-1-(5-phosphoribosyl)-imidazole-4-carboxamide <=> N-(5'-Phospho-D-1'-ribulosylformimino)-5-amino-1-(5''-phospho-D-ribosyl)-4-imidazolecarboxamide (R04640, EC 5.3.1.16). Catalysed by phosphoribosylformimino-5-aminoimidazole carboxamide ribotide isomerase: 103857612, 103867302.
Step 5: N-(5'-Phospho-D-1'-ribulosylformimino)-5-amino-1-(5''-phospho-D-ribosyl)-4-imidazolecarboxamide <=> D-erythro-1-(Imidazol-4-yl)glycerol 3-phosphate. N-(5'-Phospho-D-1'-ribulosylformimino)-5-amino-1-(5''-phospho-D-ribosyl)-4-imidazolecarboxamide + L-Glutamine <=> D-erythro-1-(Imidazol-4-yl)glycerol 3-phosphate + 1-(5'-Phosphoribosyl)-5-amino-4-imidazolecarboxamide + L-Glutamate (R04558, EC 4.3.2.10). Catalysed by imidazole glycerol-phosphate synthase: LOC103863841 (103863841), LOC103866702 (103866702).
Step 6: D-erythro-1-(Imidazol-4-yl)glycerol 3-phosphate <=> 3-(Imidazol-4-yl)-2-oxopropyl phosphate. D-erythro-1-(Imidazol-4-yl)glycerol 3-phosphate <=> 3-(Imidazol-4-yl)-2-oxopropyl phosphate + H2O (R03457, EC 4.2.1.19). Catalysed by imidazoleglycerol-phosphate dehydratase: 103834546, 103869038.
Step 7: 3-(Imidazol-4-yl)-2-oxopropyl phosphate <=> L-Histidinol phosphate. L-Histidinol phosphate + 2-Oxoglutarate <=> 3-(Imidazol-4-yl)-2-oxopropyl phosphate + L-Glutamate (R03243, EC 2.6.1.9). Catalysed by histidinol-phosphate aminotransferase: LOC103832256 (103832256), LOC103852737 (103852737).
Step 8: L-Histidinol phosphate <=> L-Histidinol. L-Histidinol phosphate + H2O <=> L-Histidinol + Orthophosphate (R03013, EC 3.1.3.15). Catalysed by inositol-phosphate phosphatase / L-galactose 1-phosphate phosphatase / histidinol-phosphatase: 103835143.
Step 9: L-Histidinol <=> L-Histidinal. L-Histidinol + NAD+ <=> L-Histidinal + NADH + H+ (R03012, EC 1.1.1.23). Catalysed by histidinol dehydrogenase: 103837505, 103873805.
Step 10: L-Histidinal <=> L-Histidine. L-Histidinal + H2O + NAD+ <=> L-Histidine + NADH + H+ (R01163, EC 1.1.1.23). Catalysed by histidinol dehydrogenase: 103837505, 103873805.

## Reaction sequence 9
Step 1: L-Glutamate <=> L-Glutamyl-tRNA(Glu). tRNA(Glu) + L-Glutamate + ATP <=> L-Glutamyl-tRNA(Glu) + Diphosphate + AMP (R05578, EC 6.1.1.17). Catalysed by glutamyl-tRNA synthetase: 103837134, 103854720, 103866471, 103873823.
Step 2: L-Glutamyl-tRNA(Glu) <=> (S)-4-Amino-5-oxopentanoate. L-Glutamyl-tRNA(Glu) + NADPH + H+ <=> (S)-4-Amino-5-oxopentanoate + tRNA(Glu) + NADP+ (R04109, EC 1.2.1.70). Catalysed by glutamyl-tRNA reductase: 103828941, 103838624, 103843327, 103871977, 103874126.
Step 3: (S)-4-Amino-5-oxopentanoate <=> 5-Aminolevulinate. 5-Aminolevulinate <=> (S)-4-Amino-5-oxopentanoate (R02272, EC 5.4.3.8). Catalysed by glutamate-1-semialdehyde 2,1-aminomutase: 103837478, 103873768.
Step 4: 5-Aminolevulinate <=> Porphobilinogen. 2 5-Aminolevulinate <=> Porphobilinogen + 2 H2O (R00036, EC 4.2.1.24). Catalysed by porphobilinogen synthase: 103831513, 103847719.
Step 5: Porphobilinogen <=> Hydroxymethylbilane. 4 Porphobilinogen + H2O <=> Hydroxymethylbilane + 4 Ammonia (R00084, EC 2.5.1.61). Catalysed by hydroxymethylbilane synthase: 103847145, 103850687, 103855770.
Step 6: Hydroxymethylbilane <=> Uroporphyrinogen III. Hydroxymethylbilane <=> Uroporphyrinogen III + H2O (R03165, EC 4.2.1.75). Catalysed by uroporphyrinogen-III synthase: 103842139.
Step 7: Uroporphyrinogen III <=> Coproporphyrinogen III. Uroporphyrinogen III <=> Coproporphyrinogen III + 4 CO2 (R03197, EC 4.1.1.37). Catalysed by uroporphyrinogen decarboxylase: 103865812, 103869973.
Step 8: Coproporphyrinogen III <=> Protoporphyrinogen IX. Coproporphyrinogen III + Oxygen <=> Protoporphyrinogen IX + 2 CO2 + 2 H2O (R03220, EC 1.3.3.3). Catalysed by coproporphyrinogen III oxidase: 103843696, 103844502.
Step 9: Protoporphyrinogen IX <=> Protoporphyrin. Protoporphyrinogen IX + 3 Oxygen <=> Protoporphyrin + 3 Hydrogen peroxide (R03222, EC 1.3.3.4). Catalysed by protoporphyrinogen/coproporphyrinogen III oxidase: 103844594, 103846503.
Step 10: Protoporphyrin <=> Heme. Protoporphyrin + Fe2+ <=> Heme + 2 H+ (R00310, EC 4.98.1.1). Catalysed by protoporphyrin/coproporphyrin ferrochelatase: 103842138, 117126194.

## Reaction sequence 10
Step 1: Chorismate <=> Isochorismate (R01717, EC 5.4.4.2). Catalysed by menaquinone-specific isochorismate synthase: 103830688, 103835877, 103852920, 103872693; isochorismate synthase / 2-succinyl-5-enolpyruvyl-6-hydroxy-3-cyclohexene-1-carboxylate synthase / 2-succinyl-6-hydroxy-2,4-cyclohexadiene-1-carboxylate synthase / o-succinylbenzoate synthase: 103852540.
Step 2: Isochorismate <=> 2-Succinyl-5-enolpyruvyl-6-hydroxy-3-cyclohexene-1-carboxylate. Isochorismate + 2-Oxoglutarate <=> 2-Succinyl-5-enolpyruvyl-6-hydroxy-3-cyclohexene-1-carboxylate + CO2 (R08165, EC 2.2.1.9). Catalysed by isochorismate synthase / 2-succinyl-5-enolpyruvyl-6-hydroxy-3-cyclohexene-1-carboxylate synthase / 2-succinyl-6-hydroxy-2,4-cyclohexadiene-1-carboxylate synthase / o-succinylbenzoate synthase: 103852540.
Step 3: 2-Succinyl-5-enolpyruvyl-6-hydroxy-3-cyclohexene-1-carboxylate <=> (1R,6R)-6-Hydroxy-2-succinylcyclohexa-2,4-diene-1-carboxylate. 2-Succinyl-5-enolpyruvyl-6-hydroxy-3-cyclohexene-1-carboxylate <=> (1R,6R)-6-Hydroxy-2-succinylcyclohexa-2,4-diene-1-carboxylate + Pyruvate (R08166, EC 4.2.99.20). Catalysed by isochorismate synthase / 2-succinyl-5-enolpyruvyl-6-hydroxy-3-cyclohexene-1-carboxylate synthase / 2-succinyl-6-hydroxy-2,4-cyclohexadiene-1-carboxylate synthase / o-succinylbenzoate synthase: 103852540.
Step 4: (1R,6R)-6-Hydroxy-2-succinylcyclohexa-2,4-diene-1-carboxylate <=> 2-Succinylbenzoate. 2-Succinylbenzoate + H2O <=> (1R,6R)-6-Hydroxy-2-succinylcyclohexa-2,4-diene-1-carboxylate (R04031, EC 4.2.1.113). Catalysed by isochorismate synthase / 2-succinyl-5-enolpyruvyl-6-hydroxy-3-cyclohexene-1-carboxylate synthase / 2-succinyl-6-hydroxy-2,4-cyclohexadiene-1-carboxylate synthase / o-succinylbenzoate synthase: 103852540.
Step 5: 2-Succinylbenzoate <=> 2-Succinylbenzoyl-CoA. ATP + 2-Succinylbenzoate + CoA <=> AMP + Diphosphate + 2-Succinylbenzoyl-CoA (R04030, EC 6.2.1.26). Catalysed by o-succinylbenzoate---CoA ligase: 103840383.
Step 6: 2-Succinylbenzoyl-CoA <=> 1,4-Dihydroxy-2-naphthoyl-CoA. 2-Succinylbenzoyl-CoA <=> 1,4-Dihydroxy-2-naphthoyl-CoA + H2O (R07263, EC 4.1.3.36). Catalysed by naphthoate synthase: 103838505.

The pathway described above: Biosynthesis of secondary metabolites - Brassica rapa (field mustard)
KEGG pathway brp01110
Class: Pathway map
